Organism: Rattus norvegicus
Category: Metabolic

## Description
A triglyceride (TG, triacylglycerol, TAG, or triacylglyceride) is an ester derived from glycerol and three fatty acids. Triglycerides are the main constituents of body fat in humans and other animals, as well as vegetable fat. They are also present in the blood to enable the bidirectional transference of adipose fat and blood glucose from the liver, and are a major component of human skin oils (Wikipedia). De novo biosynthesis of triglycerides is also known as the phosphatidic acid pathway, and it is mainly associated with the liver and adipose tissue. All membrane-localized enzymes are coloured dark green in the image. First, dihydroxyacetone phosphate (or glycerone phosphate) from glycolysis is used by the cytosolic enzyme glycerol-3-phosphate dehydrogenase [NAD(+)] to synthesize sn-glycerol 3-phosphate. Second, the mitochondrial outer membrane enzyme glycerol-3-phosphate acyltransferase esterifies an acyl-group to the sn-1 position of sn-glycerol 3-phosphate to form 1-acyl-sn-glycerol 3-phosphate (lysophosphatidic acid or LPA). The next three steps are localized to the endoplasmic reticulum membrane. The enzyme 1-acyl-sn-glycerol-3-phosphate acyltransferase converts LPA into phosphatidic acid (1,2-diacyl-sn-glycerol 3-phosphate) by esterifying an acyl-group to the sn-2 position of the glycerol backbone. Next, magnesium-dependent phosphatidate phosphatase catalyzes the conversion of phosphatidic acid into diacylglycerol. Last, the enzyme diacylglycerol O-acyltransferase synthesizes triacylglycerol from diacylglycerol and a fatty acyl-CoA.

## Reactions
1. NADH + Dihydroxyacetone phosphate + Hydrogen Ion => NAD + Glycerol 3-phosphate; catalyst: Glycerol-3-phosphate dehydrogenase [NAD(+)], cytoplasmic (Gpd1l)
2. Anteisopentacosanoyl-CoA + Glycerol 3-phosphate => Coenzyme A + LPA(a-25:0/0:0); catalyst: Glycerol-3-phosphate acyltransferase 2, mitochondrial (Gpat2)
3. Transport: LPA(a-25:0/0:0) [Mitochondrial Outer Membrane] => LPA(a-25:0/0:0) [Endoplasmic Reticulum Membrane]
4. LPA(a-25:0/0:0) + Isodocosanoyl-CoA => Coenzyme A + PA(a-25:0/i-22:0); catalyst: 1-acylglycerol-3-phosphate O-acyltransferase 1
5. Water + PA(a-25:0/i-22:0) => DG(a-25:0/i-22:0/0:0) + Phosphate; catalyst: Lipin 2
6. DG(a-25:0/i-22:0/0:0) + Isotetracosanoyl-CoA => Coenzyme A + TG(a-25:0/i-22:0/i-24:0); catalyst: Diacylglycerol O-acyltransferase (Dgat1)

## Linked pathways
Glycolysis via Dihydroxyacetone phosphate

## Proteins
Glycerol-3-phosphate dehydrogenase [NAD(+)] (Gpd1l, D3ZAP9); Glycerol-3-phosphate acyltransferase 2, mitochondrial (Gpat2, D3ZI76); 1-acylglycerol-3-phosphate O-acyltransferase 1; Lipin 2; Diacylglycerol O-acyltransferase 1 (Dgat1, Q9ERM3)

## Metabolites
Anteisopentacosanoyl-CoA; Coenzyme A; DG(a-25:0/i-22:0/0:0); Dihydroxyacetone phosphate; Glycerol 3-phosphate; Hydrogen Ion; Isodocosanoyl-CoA; Isotetracosanoyl-CoA; LPA(a-25:0/0:0); NAD; NADH; PA(a-25:0/i-22:0); Phosphate; TG(a-25:0/i-22:0/i-24:0); Water

Pathway: De Novo Triacylglycerol Biosynthesis TG(a-25:0/i-22:0/i-24:0) (SMP0107235, PW108276)